Pathway: Metabolic pathways - Brucella suis bv. 2 Bs143CITA (part 6 of 8)
KEGG pathway bsui01100
Organism: Brucella suis bv. 2 Bs143CITA (Prokaryotes > Bacteria > Alphaproteobacteria > Brucella)
Projected from a reference pathway through KEGG orthologs, so not all of it need apply to this organism.

Further reactions:
* 5-Carboxymethyl-2-hydroxymuconate <=> 5-Carboxy-2-oxohept-3-enedioate (R04379, EC 5.3.3.10). Catalysed by 5-carboxymethyl-2-hydroxymuconate isomerase: BSSP1_II1356.
* D-Galacturonate <=> D-Tagaturonate (R01983, EC 5.3.1.12). Catalysed by glucuronate isomerase: BSSP1_II0756.
* Acetoacetate <=> (R)-3-Hydroxybutanoate. (R)-3-Hydroxybutanoate + NAD+ <=> Acetoacetate + NADH + H+ (R01361, EC 1.1.1.30). Catalysed by 3-hydroxybutyrate dehydrogenase: BSSP1_II1219.
* 1-Dephospho-KDO2-lipid A <=> 1-PEtN-KDO2-lipid A. Phosphatidylethanolamine + 1-Dephospho-KDO2-lipid A <=> Diacylglycerol + 1-PEtN-KDO2-lipid A (R12202, EC 2.7.8.43). Catalysed by lipid A ethanolaminephosphotransferase: BSSP1_I1749.
* 3-Aminopropanal <=> beta-Alanine. 3-Aminopropanal + NAD+ + H2O <=> beta-Alanine + NADH + H+ (R00904, EC 1.2.1.3). Catalysed by aldehyde dehydrogenase (NAD+): BSSP1_II0614, BSSP1_II0970.
* 8-Amino-7-(carboxyamino)nonanoate <=> Dethiobiotin. 8-Amino-7-(carboxyamino)nonanoate + ATP <=> Dethiobiotin + ADP + Orthophosphate (R12934, EC 6.3.3.3). Catalysed by dethiobiotin synthetase: BSSP1_II0450.
* D-Glucose 1-phosphate <=> CDP-glucose. CTP + D-Glucose 1-phosphate <=> Diphosphate + CDP-glucose (R00956, EC 2.7.7.33). Catalysed by glucose-1-phosphate cytidylyltransferase: BSSP1_II0397.
* UDP-2-acetamido-2-deoxy-alpha-D-ribo-hex-3-uluronate <=> UDP-2-acetamido-3-amino-2,3-dideoxy-alpha-D-glucuronate. UDP-2-acetamido-2-deoxy-alpha-D-ribo-hex-3-uluronate + L-Glutamate <=> UDP-2-acetamido-3-amino-2,3-dideoxy-alpha-D-glucuronate + 2-Oxoglutarate (R10141, EC 2.6.1.98). Catalysed by UDP-2-acetamido-2-deoxy-ribo-hexuluronate aminotransferase: degT (BSSP1_I1617).
* Decaprenol phosphate + UDP-N-acetyl-D-glucosamine <=> GlcNAc-pyrophosphoryldecaprenol. UDP-N-acetyl-D-glucosamine + Decaprenol phosphate <=> UMP + GlcNAc-pyrophosphoryldecaprenol (R12075, EC 2.7.8.35). Catalysed by UDP-GlcNAc:undecaprenyl-phosphate/decaprenyl-phosphate GlcNAc-1-phosphate transferase: BSSP1_II0385.
* 1D-myo-Inositol 3-phosphate <=> myo-Inositol. 1D-myo-Inositol 3-phosphate + H2O <=> myo-Inositol + Orthophosphate (R01187, EC 3.1.3.25). Catalysed by myo-inositol-1(or 4)-monophosphatase: BSSP1_II0173, BSSP1_II0660, BSSP1_II1150.
* Agmatine <=> Putrescine. Agmatine + H2O <=> Putrescine + Urea (R01157, EC 3.5.3.11). Catalysed by agmatinase: speB (BSSP1_I0915), pah (BSSP1_I1757).
* N4-Acetylaminobutanal <=> 4-Acetamidobutanoate. N4-Acetylaminobutanal + NAD+ + H2O <=> 4-Acetamidobutanoate + NADH + H+ (R05050, EC 1.2.1.3). Catalysed by aldehyde dehydrogenase (NAD+): BSSP1_II0614, BSSP1_II0970.
* gamma-Glutamyl-gamma-aminobutyraldehyde <=> 4-(L-gamma-Glutamylamino)butanoate. gamma-Glutamyl-gamma-aminobutyraldehyde + NAD+ + H2O <=> 4-(L-gamma-Glutamylamino)butanoate + NADH + H+ (R07417, EC 1.2.1.99). Catalysed by 4-(gamma-glutamylamino)butanal dehydrogenase: BSSP1_II1366.
* gamma-Glutamyl-gamma-aminobutyraldehyde <=> 4-(L-gamma-Glutamylamino)butanoate. gamma-Glutamyl-gamma-aminobutyraldehyde + NADP+ + H2O <=> 4-(L-gamma-Glutamylamino)butanoate + NADPH + H+ (R07418, EC 1.2.1.99). Catalysed by 4-(gamma-glutamylamino)butanal dehydrogenase: BSSP1_II1366.
* 6-Phospho-D-gluconate <=> 2-Dehydro-3-deoxy-6-phospho-D-gluconate. 6-Phospho-D-gluconate <=> 2-Dehydro-3-deoxy-6-phospho-D-gluconate + H2O (R02036, EC 4.2.1.12). Catalysed by phosphogluconate dehydratase: edd (BSSP1_II0719).
* 1-Acyl-sn-glycerol 3-phosphate <=> Phosphatidate. Phosphatidate + CoA <=> 1-Acyl-sn-glycerol 3-phosphate + Acyl-CoA (R02241, EC 2.3.1.51). Catalysed by 1-acyl-sn-glycerol-3-phosphate acyltransferase: BSSP1_I1797.
* (S)-1-Pyrroline-5-carboxylate <=> L-Proline. L-Proline + NAD+ <=> (S)-1-Pyrroline-5-carboxylate + NADH + H+ (R01248, EC 1.5.1.2). Catalysed by pyrroline-5-carboxylate reductase: BSSP1_II0722.
* 3-(Methylthio)propanoyl-CoA <=> 3-(Methylthio)acryloyl-CoA. 3-(Methylthio)propanoyl-CoA + Acceptor <=> 3-(Methylthio)acryloyl-CoA + Reduced acceptor (R11130, EC 1.3.99.41). Catalysed by 3-(methylsulfanyl)propanoyl-CoA dehydrogenase: BSSP1_I1291, BSSP1_II0736.
* Prephenate <=> 3-(4-Hydroxyphenyl)pyruvate. Prephenate + NAD+ <=> 3-(4-Hydroxyphenyl)pyruvate + CO2 + NADH + H+ (R01728, EC 1.3.1.12). Catalysed by cyclohexadieny/prephenate dehydrogenase: BSSP1_I1789.
* L-Arogenate <=> L-Tyrosine. L-Arogenate + NAD+ <=> L-Tyrosine + CO2 + NADH + H+ (R00732, EC 1.3.1.43). Catalysed by cyclohexadieny/prephenate dehydrogenase: BSSP1_I1789.
* L-Arogenate <=> L-Phenylalanine. L-Arogenate <=> L-Phenylalanine + H2O + CO2 (R00691, EC 4.2.1.51). Catalysed by prephenate dehydratase: BSSP1_I0032.
* GDP-4-amino-4,6-dideoxy-alpha-D-mannose <=> GDP-N-formyl-alpha-D-perosamine. 10-Formyltetrahydrofolate + GDP-4-amino-4,6-dideoxy-alpha-D-mannose <=> Tetrahydrofolate + GDP-N-formyl-alpha-D-perosamine (R12790, EC 2.1.2.14). Catalysed by GDP-perosamine N-formyltransferase: BSSP1_I1186.
* Nitrate <=> Nitrite. Nitrate + Hydroquinone <=> Nitrite + Quinone + H2O (R09497, EC 1.7.5.1). Catalysed by nitrate reductase / nitrite oxidoreductase, alpha subunit: BSSP1_II0262; nitrate reductase / nitrite oxidoreductase, beta subunit: narH; nitrate reductase gamma subunit: BSSP1_II0259.
* D-Glucose 1-phosphate <=> D-Glucose 6-phosphate (R08639, EC 5.4.2.2). Catalysed by phosphoglucomutase: pgm.
* Thiosulfate <=> Tetrathionate. 2 Thiosulfate + 2 Ferricytochrome c <=> Tetrathionate + 2 Ferrocytochrome c (R00029, EC 1.8.2.2). Catalysed by thiosulfate dehydrogenase: BSSP1_II0311.
* GDP-4-dehydro-6-deoxy-D-mannose <=> GDP-L-fucose. GDP-L-fucose + NADP+ <=> GDP-4-dehydro-6-deoxy-D-mannose + NADPH + H+ (R05692, EC 1.1.1.271). Catalysed by GDP-L-fucose synthase: BSSP1_II0374.
* Hexadecanoic acid <=> Palmitoyl-CoA. ATP + Hexadecanoic acid + CoA <=> AMP + Palmitoyl-CoA + Diphosphate (R01280, EC 6.2.1.3). Catalysed by long-chain-fatty-acid---CoA ligase: BSSP1_I0306.
* Ubiquinone + NADH + H+ => Ubiquinol + NAD+. Ubiquinone + NADH + H+ + 4 H+ <=> Ubiquinol + NAD+ + 4 H+ (R11945, EC 7.1.1.2). Catalysed by NADH-quinone oxidoreductase subunit A: nuoA (BSSP1_I0902); NADH-quinone oxidoreductase subunit B: BSSP1_I0901; NADH-quinone oxidoreductase subunit C: BSSP1_I0900; NADH-quinone oxidoreductase subunit D: nuoD (BSSP1_I0899); NADH-quinone oxidoreductase subunit E: BSSP1_I0898; NADH-quinone oxidoreductase subunit F: nuoF (BSSP1_I0897); NADH-quinone oxidoreductase subunit G: BSSP1_I0896; NADH-quinone oxidoreductase subunit H: nuoH (BSSP1_I0895); NADH-quinone oxidoreductase subunit I: BSSP1_I0894; NADH-quinone oxidoreductase subunit J: BSSP1_I0893; NADH-quinone oxidoreductase subunit K: BSSP1_I0892; NADH-quinone oxidoreductase subunit L: BSSP1_I0891; NADH-quinone oxidoreductase subunit M: BSSP1_I0890; NADH-quinone oxidoreductase subunit N: BSSP1_I0889.
* D-Ribose 5-phosphate <=> 5-Phospho-alpha-D-ribose 1-diphosphate. ATP + D-Ribose 5-phosphate <=> AMP + 5-Phospho-alpha-D-ribose 1-diphosphate (R01049, EC 2.7.6.1). Catalysed by ribose-phosphate pyrophosphokinase: BSSP1_I1551.
* 2-Oxoadipate <=> Glutaryl-CoA. 2-Oxoadipate + CoA + NAD+ <=> Glutaryl-CoA + CO2 + NADH + H+ (R01933, EC 1.2.1.-). Catalysed by dihydrolipoyl dehydrogenase: lpdA-1, lpdA, BSSP1_II0481; 2-oxoglutarate dehydrogenase E2 component (dihydrolipoamide succinyltransferase): sucB.
* Malonyl-[acyl-carrier protein] + Hexadecanoyl-[acp] <=> 3-Oxostearoyl-[acp]. Hexadecanoyl-[acp] + Malonyl-[acyl-carrier protein] <=> 3-Oxostearoyl-[acp] + Acyl-carrier protein + CO2 (R07762, EC 2.3.1.179, 2.3.1.41). Catalysed by 3-oxoacyl-[acyl-carrier-protein] synthase I: fabB; 3-oxoacyl-[acyl-carrier-protein] synthase II: BSSP1_I0854, tcmK, BSSP1_I1244.
* 3-Oxostearoyl-[acp] <=> (3R)-3-Hydroxyoctadecanoyl-[acyl-carrier protein]. 3-Oxostearoyl-[acp] + NADPH + H+ <=> (3R)-3-Hydroxyoctadecanoyl-[acyl-carrier protein] + NADP+ (R07763, EC 1.1.1.100). Catalysed by 3-oxoacyl-[acyl-carrier protein] reductase: fabG, BSSP1_II0350, BSSP1_II0716, BSSP1_II0969, BSSP1_II1432.
* (3R)-3-Hydroxyoctadecanoyl-[acyl-carrier protein] <=> (2E)-Octadecenoyl-[acp]. (3R)-3-Hydroxyoctadecanoyl-[acyl-carrier protein] <=> (2E)-Octadecenoyl-[acp] + H2O (R07764, EC 2.3.1.-, 4.2.1.-). Catalysed by 3-hydroxyacyl-[acyl-carrier-protein] dehydratase: fabZ.
* (2E)-Octadecenoyl-[acp] <=> Octadecanoyl-[acyl-carrier protein]. (2E)-Octadecenoyl-[acp] + NADH + H+ <=> Octadecanoyl-[acyl-carrier protein] + NAD+ (R07765, EC 1.3.1.9). Catalysed by enoyl-[acyl-carrier protein] reductase I: fabI-1, fabI-2.
* Retinol <=> Retinal. Retinol + NAD+ <=> Retinal + NADH + H+ (R02124, EC 1.1.1.1). Catalysed by alcohol dehydrogenase: BSSP1_I0856, BSSP1_II0355, BSSP1_II0675; S-(hydroxymethyl)glutathione dehydrogenase / alcohol dehydrogenase: BSSP1_I0128; alcohol dehydrogenase, propanol-preferring: BSSP1_I0200, BSSP1_I0640.
* CoA <=> Acyl-carrier protein. CoA + Apo-[acyl-carrier protein] <=> Adenosine 3',5'-bisphosphate + Acyl-carrier protein (R01625, EC 2.7.8.7). Catalysed by holo-[acyl-carrier protein] synthase: BSSP1_I1048; enterobactin synthetase component D / holo-[acyl-carrier protein] synthase: BSSP1_II1413.
* Pantetheine 4'-phosphate <=> Dephospho-CoA. Dephospho-CoA + H2O <=> Pantetheine 4'-phosphate + AMP (R03036, EC 3.6.1.9). Catalysed by nucleoside triphosphate diphosphatase: BSSP1_I0633, BSSP1_I0634.
* Acetoacetyl-CoA <=> Acetoacetate. ATP + Acetoacetate + CoA <=> AMP + Diphosphate + Acetoacetyl-CoA (R01357, EC 6.2.1.16). Catalysed by acetoacetyl-CoA synthetase: BSSP1_I0014, BSSP1_I0015.
* Acetoacetyl-CoA <=> (S)-3-Hydroxybutanoyl-CoA. (S)-3-Hydroxybutanoyl-CoA + NADP+ <=> Acetoacetyl-CoA + NADPH + H+ (R01976, EC 1.1.1.157). Catalysed by 3-hydroxybutyryl-CoA dehydrogenase: hbd, BSSP1_II0184, BSSP1_II1042.
* (S)-3-Hydroxybutanoyl-CoA <=> (R)-3-Hydroxybutanoyl-CoA (R03276, EC 5.1.2.3). Catalysed by 3-hydroxyacyl-CoA dehydrogenase / enoyl-CoA hydratase / 3-hydroxybutyryl-CoA epimerase: BSSP1_II0734.
* 3-Oxopropanoate <=> beta-Alanine. L-Alanine + 3-Oxopropanoate <=> Pyruvate + beta-Alanine (R00907, EC 2.6.1.18). Catalysed by beta-alanine--pyruvate transaminase: BSSP1_II0873.
* Propanoyl-CoA <=> Propanoyl phosphate. Propanoyl-CoA + Orthophosphate <=> Propanoyl phosphate + CoA (R00921, EC 2.3.1.8). Catalysed by phosphate acetyltransferase: BSSP1_I0142.
* Propanoyl-CoA <=> Enzyme N6-(S-propyldihydrolipoyl)lysine. Propanoyl-CoA + Enzyme N6-(dihydrolipoyl)lysine <=> CoA + Enzyme N6-(S-propyldihydrolipoyl)lysine (R10998, EC 2.3.1.168). Catalysed by 2-oxoisovalerate dehydrogenase E2 component (dihydrolipoyl transacylase): BSSP1_II0480.
* Fumarate <=> L-Aspartate. L-Aspartate <=> Fumarate + Ammonia (R00490, EC 4.3.1.1). Catalysed by aspartate ammonia-lyase: aspA (BSSP1_I1758).
* L-Glutamate <=> L-Glutamine. L-Glutamine + H2O <=> L-Glutamate + Ammonia (R00256, EC 3.5.1.2, 6.3.5.5). Catalysed by glutaminase: BSSP1_II0301; carbamoyl-phosphate synthase large subunit: carB; carbamoyl-phosphate synthase small subunit: carA; phosphoribosylformylglycinamidine synthase subunit PurQ / glutaminase: purQ.
* L-Glutamate <=> D-Glutamate (R00260, EC 5.1.1.3). Catalysed by glutamate racemase: BSSP1_I0506.
* 2-Oxoglutarate <=> L-Glutamate. 2 L-Glutamate + NADP+ <=> L-Glutamine + 2-Oxoglutarate + NADPH + H+ (R00114, EC 1.4.1.13). Catalysed by glutamate synthase (NADPH) large chain: BSSP1_II0021; glutamate synthase (NADPH) small chain: BSSP1_II0022.
* L-Glutamate <=> (S)-1-Pyrroline-5-carboxylate. (S)-1-Pyrroline-5-carboxylate + NAD+ + 2 H2O <=> L-Glutamate + NADH + H+ (R00707, EC 1.2.1.88). Catalysed by RHH-type transcriptional regulator, proline utilization regulon repressor / proline dehydrogenase / delta 1-pyrroline-5-carboxylate dehydrogenase: BSSP1_II0664.
* 2-Oxoglutarate <=> L-Glutamate. L-Glutamate + NAD+ + H2O <=> 2-Oxoglutarate + Ammonia + NADH + H+ (R00243, EC 1.4.1.2). Catalysed by glutamate dehydrogenase: BSSP1_II1259.
* Glyoxylate <=> Glycolate. Glycolate + NADP+ <=> Glyoxylate + NADPH + H+ (R00465, EC 1.1.1.79). Catalysed by glyoxylate/hydroxypyruvate reductase: BSSP1_I1991.
* (4R)-4-Hydroxy-2-oxoglutarate <=> L-erythro-4-Hydroxyglutamate. L-erythro-4-Hydroxyglutamate + 2-Oxoglutarate <=> (4R)-4-Hydroxy-2-oxoglutarate + L-Glutamate (R05052, EC 2.6.1.1). Catalysed by aspartate aminotransferase: BSSP1_I1514.
* L-erythro-4-Hydroxyglutamate <=> L-1-Pyrroline-3-hydroxy-5-carboxylate. L-1-Pyrroline-3-hydroxy-5-carboxylate + NAD+ + 2 H2O <=> L-erythro-4-Hydroxyglutamate + NADH + H+ (R04444, EC 1.2.1.88). Catalysed by RHH-type transcriptional regulator, proline utilization regulon repressor / proline dehydrogenase / delta 1-pyrroline-5-carboxylate dehydrogenase: BSSP1_II0664.
* L-erythro-4-Hydroxyglutamate <=> L-1-Pyrroline-3-hydroxy-5-carboxylate. L-1-Pyrroline-3-hydroxy-5-carboxylate + NADP+ + 2 H2O <=> L-erythro-4-Hydroxyglutamate + NADPH + H+ (R04445, EC 1.2.1.88). Catalysed by RHH-type transcriptional regulator, proline utilization regulon repressor / proline dehydrogenase / delta 1-pyrroline-5-carboxylate dehydrogenase: BSSP1_II0664.
* L-erythro-4-Hydroxyglutamate <=> L-4-Hydroxyglutamate semialdehyde. L-erythro-4-Hydroxyglutamate + NADH + H+ <=> L-4-Hydroxyglutamate semialdehyde + NAD+ + H2O (R05051, EC 1.2.1.88). Catalysed by RHH-type transcriptional regulator, proline utilization regulon repressor / proline dehydrogenase / delta 1-pyrroline-5-carboxylate dehydrogenase: BSSP1_II0664.
* (4R)-4-Hydroxy-2-oxoglutarate <=> L-erythro-4-Hydroxyglutamate. D-Aspartate + (4R)-4-Hydroxy-2-oxoglutarate <=> Oxaloacetate + L-erythro-4-Hydroxyglutamate (R05053, EC 2.6.1.21). Catalysed by D-alanine transaminase: BSSP1_II0882.
* Glyoxylate <=> Glycolate. Glycolate + Acceptor <=> Glyoxylate + Reduced acceptor (R00476, EC 1.1.99.14). Catalysed by glycolate dehydrogenase FAD-linked subunit: BSSP1_II0140; glycolate dehydrogenase FAD-binding subunit: BSSP1_II0141; glycolate dehydrogenase iron-sulfur subunit: BSSP1_II0142.
* Pyridoxine <=> Pyridoxine phosphate. ATP + Pyridoxine <=> ADP + Pyridoxine phosphate (R01909, EC 2.7.1.35). Catalysed by pyridoxine kinase: BSSP1_II1269.
* Glycine <=> L-Threonine. L-Threonine <=> Glycine + Acetaldehyde (R00751, EC 4.1.2.48). Catalysed by threonine aldolase: BSSP1_II0020.
* Pyruvate <=> (S)-Lactate. (S)-Lactate + 2 Ferricytochrome c <=> Pyruvate + 2 Ferrocytochrome c + 2 H+ (R00196, EC 1.1.2.3). Catalysed by L-lactate dehydrogenase (cytochrome): BSSP1_II0867.
* Acetate <=> Acetyl adenylate. ATP + Acetate <=> Diphosphate + Acetyl adenylate (R00316, EC 6.2.1.1). Catalysed by acetyl-CoA synthetase: BSSP1_II0409, acsA.
* Acetyl adenylate <=> Acetyl-CoA. Acetyl adenylate + CoA <=> AMP + Acetyl-CoA (R00236, EC 6.2.1.1). Catalysed by acetyl-CoA synthetase: BSSP1_II0409, acsA.
* Acetaldehyde <=> Acetate. Acetaldehyde + NAD+ + H2O <=> Acetate + NADH + H+ (R00710, EC 1.2.1.3). Catalysed by aldehyde dehydrogenase (NAD+): BSSP1_II0614, BSSP1_II0970.
* Acetaldehyde <=> Acetate. Acetaldehyde + NADP+ + H2O <=> Acetate + NADPH + H+ (R00711, EC 1.2.1.-). Catalysed by aldehyde dehydrogenase: BSSP1_I0199.
* alpha-D-Ribose 1-methylphosphonate 5-triphosphate <=> alpha-D-Ribose 1-methylphosphonate 5-phosphate. alpha-D-Ribose 1-methylphosphonate 5-triphosphate + H2O <=> alpha-D-Ribose 1-methylphosphonate 5-phosphate + Diphosphate (R10186, EC 3.6.1.63). Catalysed by alpha-D-ribose 1-methylphosphonate 5-triphosphate diphosphatase: phnM (BSSP1_I0847).
* alpha-D-Ribose 1,2-cyclic phosphate 5-phosphate <=> D-Ribose 1,5-bisphosphate. alpha-D-Ribose 1,2-cyclic phosphate 5-phosphate + H2O <=> D-Ribose 1,5-bisphosphate (R10205, EC 3.1.4.55). Catalysed by phosphoribosyl 1,2-cyclic phosphate phosphodiesterase: BSSP1_I0705.
* D-Ribose 1,5-bisphosphate <=> 5-Phospho-alpha-D-ribose 1-diphosphate. D-Ribose 1,5-bisphosphate + ATP <=> 5-Phospho-alpha-D-ribose 1-diphosphate + ADP (R06836, EC 2.7.4.23). Catalysed by ribose 1,5-bisphosphokinase: ATP-binding (BSSP1_I0599).
* (S)-Lactate <=> Lactoyl-CoA. Lactoyl-CoA + Propanoate <=> (S)-Lactate + Propanoyl-CoA (R01449, EC 2.8.3.1). Catalysed by propionate CoA-transferase: BSSP1_I1847.
* Pyruvate <=> (R)-Lactate. (R)-Lactate + 2 Ferricytochrome c <=> Pyruvate + 2 Ferrocytochrome c + 2 H+ (R00197, EC 1.1.2.4). Catalysed by D-lactate dehydrogenase (cytochrome): BSSP1_I1428.
* Pyruvate <=> Acetyl-CoA. Pyruvate + CoA + NAD+ <=> Acetyl-CoA + CO2 + NADH + H+ (R00209, EC 1.2.1.104). Catalysed by pyruvate dehydrogenase E1 component subunit alpha: BSSP1_I0569; pyruvate dehydrogenase E1 component subunit beta: BSSP1_I0570; dihydrolipoyl dehydrogenase: lpdA-1, lpdA, BSSP1_II0481; pyruvate dehydrogenase E2 component (dihydrolipoyllysine-residue acetyltransferase): aceF (BSSP1_I0571), BSSP1_II0002.
* Pyruvate <=> L-Cysteine. L-Cysteine + H2O <=> Hydrogen sulfide + Pyruvate + Ammonia (R00782, EC 4.4.1.13). Catalysed by cysteine-S-conjugate beta-lyase: metC.
* L-Cystine <=> Thiocysteine. L-Cystine + H2O <=> Pyruvate + Ammonia + Thiocysteine (R02408, EC 4.4.1.13). Catalysed by cysteine-S-conjugate beta-lyase: metC.
* L-Cysteate <=> 3-Sulfopyruvate. L-Cysteate + 2-Oxoglutarate <=> 3-Sulfopyruvate + L-Glutamate (R02433, EC 2.6.1.1). Catalysed by aspartate aminotransferase: BSSP1_I1514.
* Pyruvate <=> D-Alanine. D-Alanine + 2-Oxoglutarate <=> Pyruvate + D-Glutamate (R01148, EC 2.6.1.21). Catalysed by D-alanine transaminase: BSSP1_II0882.
* D-Alanine <=> D-Alanyl-D-alanine. ATP + 2 D-Alanine <=> ADP + Orthophosphate + D-Alanyl-D-alanine (R01150, EC 6.3.2.4). Catalysed by D-alanine-D-alanine ligase: BSSP1_I0425, BSSP1_I1446.
* Pyruvate <=> D-Alanine. D-Amino acid + Pyruvate <=> 2-Oxo acid + D-Alanine (R01344, EC 2.6.1.21). Catalysed by D-alanine transaminase: BSSP1_II0882.
* Pyruvate <=> Mercaptopyruvate. Mercaptopyruvate + Thioredoxin <=> Hydrogen sulfide + Pyruvate + Thioredoxin disulfide (R03105, EC 2.8.1.2). Catalysed by thiosulfate/3-mercaptopyruvate sulfurtransferase: BSSP1_I0646.
* 3-Sulfinylpyruvate <=> 3-Sulfino-L-alanine. 3-Sulfino-L-alanine + 2-Oxoglutarate <=> 3-Sulfinylpyruvate + L-Glutamate (R02619, EC 2.6.1.1). Catalysed by aspartate aminotransferase: BSSP1_I1514.
* L-Cysteine + [Enzyme]-cysteine <=> [Enzyme]-S-sulfanylcysteine. [Enzyme]-cysteine + L-Cysteine <=> [Enzyme]-S-sulfanylcysteine + L-Alanine (R07460, EC 2.8.1.7). Catalysed by cysteine desulfurase: BSSP1_I0773.
* 3-Sulfino-L-alanine <=> Hypotaurine. 3-Sulfino-L-alanine <=> Hypotaurine + CO2 (R02466, EC 4.1.1.15). Catalysed by glutamate decarboxylase: BSSP1_II0297.
* Taurine <=> L-Cysteate. L-Cysteate <=> Taurine + CO2 (R01682, EC 4.1.1.15). Catalysed by glutamate decarboxylase: BSSP1_II0297.
* Mercaptopyruvate <=> L-Cysteine. L-Cysteine + 2-Oxoglutarate <=> Mercaptopyruvate + Glutamate (R00896, EC 2.6.1.1). Catalysed by aspartate aminotransferase: BSSP1_I1514.
* Phosphoenolpyruvate <=> Pyruvate. Nucleoside triphosphate + Pyruvate <=> NDP + Phosphoenolpyruvate (R02320, EC 2.7.1.40). Catalysed by pyruvate kinase: pyk.
* Glyoxylate <=> Glycolate. Glycolate + NAD+ <=> Glyoxylate + NADH + H+ (R00717, EC 1.1.1.26). Catalysed by glyoxylate reductase: BSSP1_I1976.
* 2-Oxoglutarate <=> Succinyl-CoA. 2-Oxoglutarate + CoA + NAD+ <=> Succinyl-CoA + CO2 + NADH + H+ (R08549, EC 1.2.1.105). Catalysed by 2-oxoglutarate dehydrogenase E1 component: sucA; dihydrolipoyl dehydrogenase: lpdA-1, lpdA, BSSP1_II0481; 2-oxoglutarate dehydrogenase E2 component (dihydrolipoamide succinyltransferase): sucB.
* D-Glutamate <=> D-Glutamine. D-Glutamine + H2O <=> D-Glutamate + Ammonia (R01579, EC 3.5.1.2). Catalysed by glutaminase: BSSP1_II0301; phosphoribosylformylglycinamidine synthase subunit PurQ / glutaminase: purQ.
* (3S)-Citramalyl-CoA <=> (S)-2-Methylmalate. Succinyl-CoA + (S)-2-Methylmalate <=> Succinate + (3S)-Citramalyl-CoA (R03154, EC 2.8.3.22). Catalysed by itaconate CoA-transferase: BSSP1_II0126.
* Succinate semialdehyde <=> 2,4-Dihydroxyhept-2-enedioate. Succinate semialdehyde + Pyruvate <=> 2,4-Dihydroxyhept-2-enedioate (R01647, EC 4.1.2.52). Catalysed by 4-hydroxy-2-oxoheptanedioate aldolase: BSSP1_I0862, hpaI (BSSP1_II1350).
* 2-Hydroxy-6-oxoocta-2,4,7-trienoate <=> 3-Vinylcatechol. 3-Vinylcatechol + Oxygen <=> 2-Hydroxy-6-oxoocta-2,4,7-trienoate (R05404, EC 1.13.11.2). Catalysed by catechol 2,3-dioxygenase: BSSP1_I0860.
* 2-Methylpropanoyl-CoA <=> 2-Methylprop-2-enoyl-CoA. 2-Methylpropanoyl-CoA + Acceptor <=> 2-Methylprop-2-enoyl-CoA + Reduced acceptor (R02661, EC 1.3.8.1, 1.3.8.7). Catalysed by butyryl-CoA dehydrogenase: BSSP1_II0406; acyl-CoA dehydrogenase: BSSP1_II0740.
* 2-Methylprop-2-enoyl-CoA <=> (S)-3-Hydroxyisobutyryl-CoA. 2-Methylprop-2-enoyl-CoA + H2O <=> (S)-3-Hydroxyisobutyryl-CoA (R04224, EC 4.2.1.17). Catalysed by enoyl-CoA hydratase: BSSP1_I1984, BSSP1_II0183, BSSP1_II1043; 3-hydroxyacyl-CoA dehydrogenase / enoyl-CoA hydratase / 3-hydroxybutyryl-CoA epimerase: BSSP1_II0734.
* (S)-3-Hydroxyisobutyrate <=> (S)-Methylmalonate semialdehyde. (S)-3-Hydroxyisobutyrate + NAD+ <=> (S)-Methylmalonate semialdehyde + NADH + H+ (R05066, EC 1.1.1.31). Catalysed by 3-hydroxyisobutyrate dehydrogenase: mmsB (BSSP1_I0379), BSSP1_I0753.
* (S)-Methylmalonate semialdehyde <=> Propanoyl-CoA. (S)-Methylmalonate semialdehyde + CoA + NAD+ <=> Propanoyl-CoA + CO2 + NADH + H+ (R00935, EC 1.2.1.27). Catalysed by malonate-semialdehyde dehydrogenase (acetylating) / methylmalonate-semialdehyde dehydrogenase: BSSP1_II1271.
* (S)-Methylmalonate semialdehyde <=> Methylmalonate. (S)-Methylmalonate semialdehyde + NAD+ + H2O <=> Methylmalonate + NADH + H+ (R03869, EC 1.2.1.3). Catalysed by aldehyde dehydrogenase (NAD+): BSSP1_II0614, BSSP1_II0970.
* (S)-Methylmalonate semialdehyde <=> L-3-Aminoisobutanoate. L-Alanine + (S)-Methylmalonate semialdehyde <=> Pyruvate + L-3-Aminoisobutanoate (R04187, EC 2.6.1.18). Catalysed by beta-alanine--pyruvate transaminase: BSSP1_II0873.
* 2-Methylpropanoyl-CoA <=> [Dihydrolipoyllysine-residue (2-methylpropanoyl)transferase] S-(2-methylpropanoyl)dihydrolipoyllysine. 2-Methylpropanoyl-CoA + Enzyme N6-(dihydrolipoyl)lysine <=> CoA + [Dihydrolipoyllysine-residue (2-methylpropanoyl)transferase] S-(2-methylpropanoyl)dihydrolipoyllysine (R02662, EC 2.3.1.168). Catalysed by 2-oxoisovalerate dehydrogenase E2 component (dihydrolipoyl transacylase): BSSP1_II0480.
* D-Phenylalanine <=> Phenylpyruvate. D-Phenylalanine + H2O + Quinone <=> Phenylpyruvate + Ammonia + Hydroquinone (R01374, EC 1.4.5.1). Catalysed by D-amino-acid dehydrogenase: BSSP1_II0871.
* D-Phenylalanine <=> Phenylpyruvate. D-Phenylalanine + 2-Oxoglutarate <=> Phenylpyruvate + D-Glutamate (R01582, EC 2.6.1.21). Catalysed by D-alanine transaminase: BSSP1_II0882.
* 2-Phenylacetamide <=> Phenylacetic acid. 2-Phenylacetamide + H2O <=> Phenylacetic acid + Ammonia (R02540, EC 3.5.1.4). Catalysed by amidase: BSSP1_II0064, BSSP1_II1060.
* 3-Fumarylpyruvate <=> Fumarate + Pyruvate. 3-Fumarylpyruvate + H2O <=> Fumarate + Pyruvate (R01085, EC 3.7.1.20). Catalysed by fumarylpyruvate hydrolase: BSSP1_I0057.
* 4-Hydroxy-3-methoxy-benzaldehyde <=> Vanillate. 4-Hydroxy-3-methoxy-benzaldehyde + NAD+ + H2O <=> Vanillate + NADH + H+ (R05699, EC 1.2.1.67). Catalysed by vanillin dehydrogenase: BSSP1_I1331.
* Itaconate <=> Itaconyl-CoA. ATP + Itaconate + CoA <=> ADP + Orthophosphate + Itaconyl-CoA (R02404, EC 6.2.1.5). Catalysed by succinyl-CoA synthetase alpha subunit: BSSP1_I1727; succinyl-CoA synthetase beta subunit: BSSP1_I1728.
* Itaconate <=> Itaconyl-CoA. Succinyl-CoA + Itaconate <=> Succinate + Itaconyl-CoA (R02407, EC 2.8.3.-). Catalysed by itaconate CoA-transferase: BSSP1_II0126.
* Glycerone phosphate <=> Methylglyoxal. Glycerone phosphate <=> Methylglyoxal + Orthophosphate (R01016, EC 4.2.3.3). Catalysed by methylglyoxal synthase: mgsA (BSSP1_II1002).
* 2-Deoxy-5-keto-D-gluconic acid 6-phosphate <=> 2-Deoxy-5-keto-D-gluconic acid. 2-Deoxy-5-keto-D-gluconic acid + ATP <=> 2-Deoxy-5-keto-D-gluconic acid 6-phosphate + ADP (R05661, EC 2.7.1.92). Catalysed by 5-dehydro-2-deoxygluconokinase: BSSP1_II0654.
* D-Ribulose 5-phosphate <=> D-Ribulose. ATP + D-Ribulose <=> ADP + D-Ribulose 5-phosphate (R01526, EC 2.7.1.47). Catalysed by D-ribulokinase: BSSP1_II0232.
* D-Ribulose <=> Ribitol. Ribitol + NAD+ <=> D-Ribulose + NADH + H+ (R01895, EC 1.1.1.56). Catalysed by ribitol 2-dehydrogenase: BSSP1_II0231.
* GTP <=> GMP. GTP + H2O <=> GMP + Diphosphate (R00426, EC 3.6.1.9). Catalysed by nucleoside triphosphate diphosphatase: BSSP1_I0633, BSSP1_I0634.
* GTP <=> Guanosine 3'-diphosphate 5'-triphosphate. ATP + GTP <=> AMP + Guanosine 3'-diphosphate 5'-triphosphate (R00429, EC 2.7.6.5). Catalysed by GTP diphosphokinase / guanosine-3',5'-bis(diphosphate) 3'-diphosphatase: BSSP1_I1055.
* Guanosine 3'-diphosphate 5'-triphosphate <=> Guanosine 3',5'-bis(diphosphate). Guanosine 3'-diphosphate 5'-triphosphate + H2O <=> Guanosine 3',5'-bis(diphosphate) + Orthophosphate (R03409, EC 3.6.1.11, 3.6.1.40). Catalysed by exopolyphosphatase / guanosine-5'-triphosphate,3'-diphosphate pyrophosphatase: BSSP1_I0955, BSSP1_II0625.
* Guanosine 3',5'-bis(diphosphate) <=> GDP. Guanosine 3',5'-bis(diphosphate) + H2O <=> GDP + Diphosphate (R00336, EC 3.1.7.2). Catalysed by GTP diphosphokinase / guanosine-3',5'-bis(diphosphate) 3'-diphosphatase: BSSP1_I1055.
* GDP <=> GTP. GTP + Pyruvate <=> GDP + Phosphoenolpyruvate (R00430, EC 2.7.1.40). Catalysed by pyruvate kinase: pyk.
* Guanine <=> GMP. GMP + Diphosphate <=> Guanine + 5-Phospho-alpha-D-ribose 1-diphosphate (R01229, EC 2.4.2.22, 2.4.2.8). Catalysed by hypoxanthine phosphoribosyltransferase: BSSP1_I1786; xanthine phosphoribosyltransferase: gpt (BSSP1_I0655).
* Xanthine <=> Xanthosine 5'-phosphate. Xanthosine 5'-phosphate + Diphosphate <=> Xanthine + 5-Phospho-alpha-D-ribose 1-diphosphate (R02142, EC 2.4.2.22, 2.4.2.8). Catalysed by hypoxanthine phosphoribosyltransferase: BSSP1_I1786; xanthine phosphoribosyltransferase: gpt.
* Xanthosine 5'-phosphate <=> Xanthosine. Xanthosine 5'-phosphate + H2O <=> Xanthosine + Orthophosphate (R02719, EC 3.1.3.5). Catalysed by 5'/3'-nucleotidase: surE.
* dGTP <=> dGMP. dGTP + H2O <=> dGMP + Diphosphate (R01855, EC 3.6.1.-). Catalysed by XTP/dITP diphosphohydrolase: rdgB (BSSP1_I0173).
* dGTP <=> Deoxyguanosine. dGTP + H2O <=> Deoxyguanosine + Triphosphate (R01856, EC 3.1.5.1). Catalysed by dGTPase: dgt (BSSP1_I0832).
* Deoxyguanosine <=> dGMP. dGMP + H2O <=> Deoxyguanosine + Orthophosphate (R01968, EC 3.1.3.5, 3.1.3.89). Catalysed by 5'/3'-nucleotidase: surE; 5'-nucleotidase: BSSP1_I1042.
* Dihydrofolate <=> Folate. Dihydrofolate + NAD+ <=> Folate + NADH + H+ (R02235, EC 1.5.1.3). Catalysed by dihydrofolate reductase: BSSP1_I1415.
* Folate <=> Tetrahydrofolate. Tetrahydrofolate + 2 NAD+ <=> Folate + 2 NADH + 2 H+ (R00937, EC 1.5.1.3). Catalysed by dihydrofolate reductase: BSSP1_I1415.
* Tetrahydrofolate <=> 10-Formyltetrahydrofolate. 10-Formyltetrahydrofolate + H2O <=> Formate + Tetrahydrofolate (R00944, EC 3.5.1.10). Catalysed by formyltetrahydrofolate deformylase: BSSP1_II0856.
* Folinic acid <=> 5,10-Methenyltetrahydrofolate. ATP + Folinic acid + H+ <=> ADP + Orthophosphate + 5,10-Methenyltetrahydrofolate (R02301, EC 6.3.3.2). Catalysed by 5-formyltetrahydrofolate cyclo-ligase: BSSP1_II1164.
* Tetrahydrofolate <=> 10-Formyltetrahydrofolate. L-Methionyl-tRNA + 10-Formyltetrahydrofolate <=> Tetrahydrofolate + N-Formylmethionyl-tRNA (R03940, EC 2.1.2.9). Catalysed by methionyl-tRNA formyltransferase: fmt (BSSP1_II0989).
* Tetrahydrofolate <=> 5,10-Methenyltetrahydrofolate. 5'-Phosphoribosylglycinamide + 5,10-Methenyltetrahydrofolate + H2O <=> 5'-Phosphoribosyl-N-formylglycinamide + Tetrahydrofolate (R04326, EC 2.1.2.2). Catalysed by phosphoribosylglycinamide formyltransferase 1: purN.
* Folate <=> Tetrahydrofolate. Tetrahydrofolate + 2 NADP+ <=> Folate + 2 NADPH + 2 H+ (R00940, EC 1.5.1.3). Catalysed by dihydrofolate reductase: BSSP1_I1415.
* Dihydrofolate <=> Folate. Dihydrofolate + NADP+ <=> Folate + NADPH + H+ (R02236, EC 1.5.1.3). Catalysed by dihydrofolate reductase: BSSP1_I1415.
